One subsystem of Drum (TANG-Wentao/SRP_MetabolicModel), a genome-scale metabolic model of an organism or community that the file does not name: 4 reactions.
The model file names no subsystems; reactions are grouped by the subsystem or pathway that their identifiers have in BiGG, VMH, KEGG or MetaCyc, so a group may be only a fragment of its pathway.

1. H2Ot5
   H2O [extracellular space] ⇌ H2O [cytosol]
   MetaNetX MNXR98641

2. glucose transport (uniport)
   D-Glucose [cytosol] → D-Glucose [extracellular space]

3. propionate transport via diffusion
   Propionate [extracellular space] → Propionate [cytosol]

4. Butyrate_exchange
   Butyrate [extracellular space] → Butyrate [cytosol]

Subsystem: Transport, Outer Membrane Porin